erythritol biosynthesis II in an organism or community that the file does not name
Subsystem of Oscillatoria-nigro-viridis (paromita98/RECONSTRUCTION-OF-GENOME-SCALE-METABOLIC-MODEL), a genome-scale metabolic model of an organism or community that the file does not name. It holds 4 reactions and 1 gene.

1. Ethanol:NADP+ oxidoreductase, EC 1.1.1.2
   NADP + Ethanol <=> H+ + NADPH + Acetaldehyde  (cytosol)
   Genes: NC_019729_1_1984185_1985189
   KEGG R00746; MetaNetX MNXR95726

2. Glycerol:NADP+ oxidoreductase, EC 1.1.1.2
   NADP + Glycerol <=> H+ + NADPH + D-Glyceraldehyde  (cytosol)
   Genes: NC_019729_1_1984185_1985189
   KEGG R01041; MetaNetX MNXR95711

3. indole-3-ethanol:NADP+ oxidoreductase, EC 1.1.1.2
   NADP + Tryptophol <=> H+ + NADPH + Indoleacetaldehyde  (cytosol)
   Genes: NC_019729_1_1984185_1985189
   KEGG R02680; MetaNetX MNXR107662

4. 6-Hydroxyhexanoate:NADP+ oxidoreductase, EC 1.1.1.2
   NADP + 6-Hydroxyhexanoate <=> H+ + NADPH + 6-Oxohexanoate  (cytosol)
   Genes: NC_019729_1_1984185_1985189
   KEGG R05231; MetaNetX MNXR109407